Propanoate metabolism in Streptococcus parauberis KCTC 11537
Subsystem of AGORA2 Streptococcus parauberis KCTC 11537, a genome-scale metabolic model of Streptococcus parauberis KCTC 11537, version 2.01. It holds 9 reactions and 11 genes.

reaction | equation | compartment | EC | gene rule | PMID
2HBO: 2-Hydroxybutyrate:NAD+ Oxidoreductase | 2-Hydroxybutyrate + NAD+ ⇌ 2-Oxobutanoate + H+ + NADH | cytosol | 1.1.1.27 | g.3766.peg.2248 | -
OBTFL: 2-Oxobutanoate formate lyase | 2-Oxobutanoate + CoA → Formate + Propanoyl-CoA | cytosol | 2.3.1.54 | g.3766.peg.367 or g.3766.peg.886 or g.3766.peg.1168 | -
PTA2: Phosphate acetyltransferase | phosphate + Propanoyl-CoA → CoA + Propanoyl phosphate | cytosol | 2.3.1.8 | g.3766.peg.2333 | -
PPAKr: Propionate kinase | ADP + Propanoyl phosphate ⇌ ATP + Propionate | cytosol | 2.7.2.1 | g.3766.peg.1675 | -
PYRCT: S 2 Methyl 3 oxopropanoyl CoA pyruvate carboxyltransferase | (S)-methylmalonyl-CoA(5-) + Pyruvate ⇌ Oxaloacetate + Propanoyl-CoA | cytosol | - | g.3766.peg.1474 | -
MALCOAPYRCT: Malonyl CoA pyruvate carboxytransferase | Malonyl-CoA + Pyruvate ⇌ Acetyl-CoA + Oxaloacetate | cytosol | - | g.3766.peg.1474 | -
AACOAT: Acetoacetyl Coenzyme A:Acetate Coa-Transferase | Acetoacetate + ATP + CoA → Acetoacetyl-CoA + AMP + Diphosphate | cytosol | 6.2.1.16 | unknown gene and (g.3766.peg.1239 or g.3766.peg.563) | -
MCITD: 2-methylcitrate dehydratase | 2-methylcitrate(3-) → (Z)-but-2-ene-1,2,3-tricarboxylate + H2O | cytosol | 4.2.1.79 | g.3766.peg.147 | -
MMSAD5: 3-Oxopropanoate:NADP+ oxidoreductase (decarboxylating, CoA-acetylating) | CoA + 3-oxopropanoate + NADP+ ⇌ H+ + Malonyl-CoA + NADPH | cytosol | - | g.3766.peg.2036 | -